Starch and sucrose metabolism in Lacticaseibacillus rhamnosus
Subsystem of Lactobacillus rhamnosus strain 214_LRHA (Tjmoutinho/Lactobacillus), a genome-scale metabolic model of Lacticaseibacillus rhamnosus. It holds 12 reactions and 13 genes.
The model file names no subsystems; reactions are grouped by the subsystem or pathway that their identifiers have in BiGG, VMH, KEGG or MetaCyc, so a group may be only a fragment of its pathway.

1. ATP:alpha-D-glucose-1-phosphate adenylyltransferase (rxn00695_c), EC 2.7.7.27
   ATP + Glucose-1-phosphate <-> PPi + ADPglucose  (cytosol)
   Genes: 47715__SBML_DOTfSBML_DOT__peg_._626 and 47715__SBML_DOTfSBML_DOT__peg_._627

2. alpha,alpha-Trehalose:orthophosphate beta-D-glucosyltransferase (rxn01966_c), EC 2.4.1.64
   Phosphate + TRHL <-> D-Glucose + beta-D-Glucose 1-phosphate  (cytosol)
   Genes: 47715__SBML_DOTfSBML_DOT__peg_._1153

3. Maltose:phosphate 1-beta-D-glucosyltransferase (rxn01132_c), EC 2.4.1.8
   Phosphate + Maltose <-> D-Glucose + beta-D-Glucose 1-phosphate  (cytosol)
   Genes: 47715__SBML_DOTfSBML_DOT__peg_._1153

4. alpha,alpha-Trehalose-6-phosphate phosphoglucohydrolase (rxn00606_c), EC 3.2.1.122, 3.2.1.93
   H2O + Trehalose 6-phosphate <-> D-Glucose + D-glucose-6-phosphate  (cytosol)
   Genes: 47715__SBML_DOTfSBML_DOT__peg_._2614

5. Maltodextrin glucosidase (maltotriose) (rxn05746_c), EC 2.4.1.8, 3.2.1.20
   H2O + Amylotriose <-> D-Glucose + Maltose  (cytosol)
   Genes: 47715__SBML_DOTfSBML_DOT__peg_._2112 or 47715__SBML_DOTfSBML_DOT__peg_._2721

6. alpha,alpha-Trehalose glucohydrolase (rxn00007_c), EC 3.2.1.28
   H2O + TRHL <-> 2 D-Glucose  (cytosol)
   Genes: 47715__SBML_DOTfSBML_DOT__peg_._964

7. maltose glucohydrolase (rxn00022_c), EC 3.2.1.20
   H2O + Maltose -> 2 D-Glucose  (cytosol)
   Genes: (47715__SBML_DOTfSBML_DOT__peg_._2112 or 47715__SBML_DOTfSBML_DOT__peg_._2721) or 47715__SBML_DOTfSBML_DOT__peg_._2068

8. beta-D-Glucose 1-phosphate 1,6-phosphomutase (rxn01967_c), EC 5.4.2.6
   beta-D-Glucose 1-phosphate <-> beta-D-Glucose 6-phosphate  (cytosol)
   Genes: 47715__SBML_DOTfSBML_DOT__peg_._1152 or 47715__SBML_DOTfSBML_DOT__peg_._1152

9. cellobiose glucohydrolase (rxn00020_c), EC 3.2.1.21
   H2O + CELB -> 2 beta-D-Glucose  (cytosol)
   Genes: 47715__SBML_DOTfSBML_DOT__peg_._1184

10. 3-phospho-D-glyceroyl-phosphate:alpha-D-glucose-1-phosphate 6-phosphotransferase (rxn01215_c), EC 2.7.1.106
   H+ + Glucose-1-phosphate + 1,3-Bisphospho-D-glycerate <-> 3-Phosphoglycerate + alpha-D-glucose-1,6-biphosphate  (cytosol)
   Genes: 47715__SBML_DOTfSBML_DOT__peg_._503

11. Maltose-6'-phosphate 6-phosphoglucohydrolase (rxn00607_c), EC 3.2.1.122
   H2O + maltose-6-phosphate -> D-Glucose + D-glucose-6-phosphate  (cytosol)
   Genes: 47715__SBML_DOTfSBML_DOT__peg_._2523 or 47715__SBML_DOTfSBML_DOT__peg_._899

12. cellobiose glucohydrolase (rxn00222_c), EC 3.2.1.21, 3.2.1.74
   H2O + CELB -> 2 D-Glucose  (cytosol)
   Genes: 47715__SBML_DOTfSBML_DOT__peg_._1184

Genes: 47715__SBML_DOTfSBML_DOT__peg_._2112, 47715__SBML_DOTfSBML_DOT__peg_._2721, 47715__SBML_DOTfSBML_DOT__peg_._2068, 47715__SBML_DOTfSBML_DOT__peg_._626, 47715__SBML_DOTfSBML_DOT__peg_._627, 47715__SBML_DOTfSBML_DOT__peg_._1153, 47715__SBML_DOTfSBML_DOT__peg_._1184, 47715__SBML_DOTfSBML_DOT__peg_._503, 47715__SBML_DOTfSBML_DOT__peg_._1152, 47715__SBML_DOTfSBML_DOT__peg_._2614, 47715__SBML_DOTfSBML_DOT__peg_._2523, 47715__SBML_DOTfSBML_DOT__peg_._899, 47715__SBML_DOTfSBML_DOT__peg_._964